Boundary Conditions - Biomarkers in Homo sapiens
Subsystem of S1SBMLmodel (MolecularBioinformatics/NAD-GSMM), a genome-scale metabolic model of Homo sapiens. It holds 17 reactions.

1. NH4t3r ammonia transport via proton antiport (NH4t3r)
   Ammonia ⇌ H  (unknownCompartment1)

2. ACt2r acetate reversible transport via proton symport (ACt2r)
   ⇌ Acetate + H  (unknownCompartment1)

3. 2HBt2 2-hydroxybutyrate cotransport with proton (2HBt2)
   2-Hydroxybutanoic acid + H →  (unknownCompartment1)

4. r1088 Citrate transport (r1088)
   Citrate + H →  (unknownCompartment1)

Boundary reactions, unknownCompartment1, leaves the system: Fumarate; Succinate; L-Citrulline; Propanoate; Choline; Isocitrate; Urea; Bilirubin; N-(L-Arginino)succinate; (S)-Malate; Oxaloacetate; 2-Oxoglutarate; 3-Mercaptolactate.